One subsystem of AGORA2 Bacillus cereus FRI 35, a genome-scale metabolic model of Bacillus cereus FRI 35, version 2.01: 10 reactions and 12 genes.

1. Erythrose 4-phosphate dehydrogenase, EC 1.2.1.72
   D-Erythrose 4-phosphate + H2O + NAD+ ⇌ 4-Phospho-D-erythronate + 2 H+ + NADH  (cytosol)
   Genes: 1217984.3.1959.peg

2. Erythronate 4-phosphate (4per) dehydrogenase, EC 1.1.1.290
   4-Phospho-D-erythronate + NAD+ ⇌ H+ + NADH + 2-Oxo-3-hydroxy-4-phosphobutanoate  (cytosol)
   Genes: 1217984.3.3772_4.peg

3. O-Phospho-4-hydroxy-L-threonine:2-oxoglutarate aminotransferase, EC 2.6.1.52
   L-glutamate + 2-Oxo-3-hydroxy-4-phosphobutanoate ⇌ 2-Oxoglutarate + O-Phospho-4-hydroxy-L-threonine  (cytosol)
   Genes: 1217984.3.3771.peg

4. 4-Hydroxy-L-threonine synthase, EC 4.2.3.1
   H2O + O-Phospho-4-hydroxy-L-threonine → 4-Hydroxy-L-threonine + phosphate  (cytosol)
   Genes: BCK_RS25300 or WP_000276440.1

5. Pyridoxine biosynthesis glutamine amidotransferase, EC 2.4.2.-
   Glyceraldehyde 3-phosphate + L-glutamine + D-ribulose 5-phosphate(2-) → L-glutamate + 3 H2O + H+ + phosphate + Pyridoxal 5-phosphate  (cytosol)
   Genes: BCK_RS08305 or BCK_RS08310

6. Pyridoxamine Kinase, EC 2.7.1.35
   ATP + Pyridoxamine → ADP + H+ + Pyridoxamine 5-phosphate  (cytosol)
   Genes: WP_000612678.1 or BCK_RS25295 or BCK_RS12815

7. Pyridoxamine 5-Phosphate Oxidase, EC 1.4.3.5
   H2O + O2 + Pyridoxamine 5-phosphate → Hydrogen peroxide + Ammonium + Pyridoxal 5-phosphate  (cytosol)
   Genes: BCK_RS12440

8. Pyridoxal Kinase, EC 2.7.1.35
   ATP + Pyridoxal → ADP + H+ + Pyridoxal 5-phosphate  (cytosol)
   Genes: 1217984.3.1675_12.peg

9. Pyridoxine Kinase, EC 2.7.1.35
   ATP + Pyridoxine → ADP + H+ + Pyridoxine 5-phosphate  (cytosol)
   Genes: BCK_RS25295 or BCK_RS12815 or WP_000612678.1

10. pyridoxine 5-phosphate oxidase (anaerboic, EC 1.4.3.5
   NAD+ + Pyridoxine 5-phosphate → H+ + NADH + Pyridoxal 5-phosphate  (cytosol)

Subsystem: Vitamin B6 metabolism